One subsystem of Gut microbiome atlas model msp_0936c, a genome-scale metabolic model of Helicobacter winghamensis (metagenomic species pangenome msp_0936c): 17 reactions.
The model file names no subsystems; reactions are grouped by the subsystem or pathway that their identifiers have in BiGG, VMH, KEGG or MetaCyc, so a group may be only a fragment of its pathway.

1. L-Serine hydro-lyase (adding indoleglycerol-phosphate), EC 4.2.1.20
   L-Serine + indol → H2O + L-Tryptophan  (cytosol)

2. L-Arogenate hydro-lyase (decarboxylating), EC 4.2.1.51, 4.2.1.91
   H+ + Pretyrosine → H2O + CO2 + L-Phenylalanine  (cytosol)

3. Phosphoenolpyruvate:D-erythrose-4-phosphate, EC 2.5.1.54, 4.1.2.15
   H2O + Phosphoenolpyruvate + D-Erythrose4-phosphate → Phosphate + H+ + DAHP  (cytosol)

4. 2-Dehydro-3-deoxy-D-arabino-heptonate 7-phosphate phosphate-lyase, EC 4.2.3.4, 4.6.1.3
   DAHP → Phosphate + H+ + 5-Dehydroquinate  (cytosol)

5. 3-Dehydroquinate hydro-lyase, EC 4.2.1.10
   5-Dehydroquinate → H2O + 3-Dehydroshikimate  (cytosol)

6. (1S,2R)-1-C-(indol-3-yl)glycerol 3-phosphate, EC 4.1.2.8, 4.2.1.20
   Glyceraldehyde3-phosphate + indol → Indoleglycerol phosphate  (cytosol)

7. ATP:shikimate 3-phosphotransferase, EC 2.7.1.71
   ATP + Shikimate → ADP + 3-phosphoshikimate  (cytosol)

8. Phosphoenolpyruvate:3-phosphoshikimate, EC 2.5.1.19
   Phosphoenolpyruvate + 3-phosphoshikimate ⇌ Phosphate + H+ + 5-O--1-Carboxyvinyl-3-phosphoshikimate  (cytosol)

9. 5-O-(1-Carboxyvinyl)-3-phosphoshikimate phosphate-lyase, EC 4.2.3.5
   5-O--1-Carboxyvinyl-3-phosphoshikimate → Phosphate + H+ + Chorismate  (cytosol)

10. Chorismate pyruvate-lyase (amino-accepting), EC 4.1.3.27
   NH3 + Chorismate → H2O + Pyruvate + H+ + Anthranilate  (cytosol)

11. N-(5-Phospho-D-ribosyl)anthranilate:pyrophosphate, EC 2.4.2.18
   Anthranilate + PRPP → PPi + N-5-phosphoribosyl-anthranilate  (cytosol)

12. N-(5-Phospho-beta-D-ribosyl)anthranilate ketol-isomerase, EC 5.3.1.24
   N-5-phosphoribosyl-anthranilate ⇌ 1-(2-carboxyphenylamino)-1-deoxyribulose 5-phosphate  (cytosol)

13. 1-(2-Carboxyphenylamino)-1-deoxy-D-ribulose-5-phosphate, EC 4.1.1.48
   H+ + 1-(2-carboxyphenylamino)-1-deoxyribulose 5-phosphate → H2O + CO2 + Indoleglycerol phosphate  (cytosol)

14. Chorismate pyruvate-lyase (amino-accepting), EC 4.1.3.27
   L-Glutamine + Chorismate → Pyruvate + L-Glutamate + H+ + Anthranilate  (cytosol)

15. Chorismate pyruvatemutase, EC 5.4.99.5
   Chorismate → Prephenate  (cytosol)

16. Prephenate hydro-lyase (decarboxylating), EC 4.2.1.51, 4.2.1.91
   H+ + Prephenate → H2O + CO2 + Phenylpyruvate  (cytosol)

17. Prephenate:NAD+ oxidoreductase(decarboxylating), EC 1.3.1.12, 1.3.1.43, 1.3.1.52
   NAD + Prephenate → NADH + CO2 + p-hydroxyphenylpyruvate  (cytosol)

Subsystem: Phenylalanine, tyrosine and tryptophan biosynthesis